# Cardiolipin Biosynthesis CL(18:0/18:1(11Z)/20:4(5Z,8Z,11Z,14Z)/20:4(5Z,8Z,11Z,14Z)) (SMP0084570, PW085588)

Organism: Caenorhabditis elegans
Category: Metabolic

## Summary
Cardiolipin (CL) is an important component of the inner mitochondrial membrane where it constitutes about 20% of the total lipid composition. It is essential for the optimal function of numerous enzymes that are involved in mitochondrial energy metabolism (Wikipedia). Cardiolipin biosynthesis occurs mainly in the mitochondria, but there also exists an alternative synthesis route for CDP-diacylglycerol that takes place in the endoplasmic reticulum. This second route may supplement this pathway. All membrane-localized enzymes are coloured dark green in the image. First, dihydroxyacetone phosphate (or glycerone phosphate) from glycolysis is used by the cytosolic enzyme glycerol-3-phosphate dehydrogenase [NAD(+)] to synthesize sn-glycerol 3-phosphate. Second, the mitochondrial outer membrane enzyme glycerol-3-phosphate acyltransferase esterifies an acyl-group to the sn-1 position of sn-glycerol 3-phosphate to form 1-acyl-sn-glycerol 3-phosphate (lysophosphatidic acid or LPA). Third, the enzyme 1-acyl-sn-glycerol-3-phosphate acyltransferase converts LPA into phosphatidic acid (PA or 1,2-diacyl-sn-glycerol 3-phosphate) by esterifying an acyl-group to the sn-2 position of the glycerol backbone. PA is then transferred to the inner mitochondrial membrane to continue cardiolipin synthesis. Fourth, magnesium-dependent phosphatidate cytidylyltransferase catalyzes the conversion of PA into CDP-diacylglycerol. Fifth, CDP-diacylglycerol--glycerol-3-phosphate 3-phosphatidyltransferase synthesizes phosphatidylglycerophosphate (PGP). Sixth, phosphatidylglycerophosphatase and protein-tyrosine phosphatase dephosphorylates PGP to form phosphatidylglycerol (PG). Last, cardiolipin synthase catalyzes the synthesis of cardiolipin by transferring a phosphatidyl group from a second CDP-diacylglycerol to PG.

## Steps
1. NADH + Dihydroxyacetone phosphate + Hydrogen Ion => NAD + Glycerol 3-phosphate; enzyme: Glycerol-3-phosphate dehydrogenase [NAD(+)], cytoplasmic (gpdh-2)
2. Stearoyl-CoA + Glycerol 3-phosphate => Coenzyme A + LPA(18:0/0:0); enzyme: Probable glycerol-3-phosphate acyltransferase, mitochondrial (acl-6)
3. LPA(18:0/0:0) + cis-Vaccenoyl-CoA => Coenzyme A + PA(18:0/18:1(11Z)); enzyme: Putative 1-acyl-sn-glycerol-3-phosphate acyltransferase acl-1 (acl-1)
4. Transport: PA(18:0/18:1(11Z)) [Mitochondrial Outer Membrane] => PA(18:0/18:1(11Z)) [Mitochondrial Inner Membrane]
5. Cytidine triphosphate + PA(18:0/18:1(11Z)) => CDP-DG(18:0/18:1(11Z)) + Pyrophosphate; enzyme: Phosphatidate cytidylyltransferase (cdgs-1); EC 2.7.7.41
6. CDP-DG(18:0/18:1(11Z)) + Glycerol 3-phosphate => Cytidine monophosphate + PGP(18:0/18:1(11Z)); enzyme: CDP-diacylglycerol--glycerol-3-phosphate 3-phosphatidyltransferase (pgs-1); EC 2.7.8.5
7. Water + PGP(18:0/18:1(11Z)) => PG(18:0/18:1(11Z)) + Phosphate; enzyme: Uncharacterized protein (F13D11.3)
8. PG(18:0/18:1(11Z)) + CDP-DG(20:4(5Z,8Z,11Z,14Z)/20:4(5Z,8Z,11Z,14Z)) => Cytidine monophosphate + CL(18:0/18:1(11Z)/20:4(5Z,8Z,11Z,14Z)/20:4(5Z,8Z,11Z,14Z)); enzyme: Probable cardiolipin synthase (CMP-forming) (crls-1)

## Linked pathways
Glycolysis via Dihydroxyacetone phosphate

## Proteins
Probable glycerol-3-phosphate dehydrogenase 2 (gpdh-2, P34517); Probable cardiolipin synthase (CMP-forming) (crls-1, O01916); Uncharacterized protein (F13D11.3, Q19388); CDP-diacylglycerol--glycerol-3-phosphate 3-phosphatidyltransferase (pgs-1, Q9BL79); Phosphatidate cytidylyltransferase (cdgs-1, P53439); Putative 1-acyl-sn-glycerol-3-phosphate acyltransferase acl-1 (acl-1, Q93841); Probable glycerol-3-phosphate acyltransferase, mitochondrial (acl-6, Q22949)

## Metabolites
CDP-DG(18:0/18:1(11Z)); CDP-DG(20:4(5Z,8Z,11Z,14Z)/20:4(5Z,8Z,11Z,14Z)); CL(18:0/18:1(11Z)/20:4(5Z,8Z,11Z,14Z)/20:4(5Z,8Z,11Z,14Z)); Coenzyme A; Cytidine monophosphate; Cytidine triphosphate; Dihydroxyacetone phosphate; Glycerol 3-phosphate; Hydrogen Ion; LPA(18:0/0:0); NAD; NADH; PA(18:0/18:1(11Z)); PG(18:0/18:1(11Z)); PGP(18:0/18:1(11Z)); Phosphate; Pyrophosphate; Stearoyl-CoA; Water; cis-Vaccenoyl-CoA